# Folate transport and metabolism - Synechocystis sp. LKSZ1
KEGG pathway syns04981
Organism: Synechocystis sp. LKSZ1 (Prokaryotes > Bacteria > Cyanobacteriota > Synechocystis)
Projected from a reference pathway through KEGG orthologs, so not all of it need apply to this organism.
Only part of this genome's gene assignments is listed here.
Class: Organismal Systems > Digestive system

Genes:
- metH (OLK001_02410): 5-methyltetrahydrofolate--homocysteine methyltransferase [K00548; EC 2.1.1.13]
